# Ubiquinone and other terpenoid-quinone biosynthesis - Bradyrhizobium sp. BWA-3-5
KEGG pathway brab00130
Organism: Bradyrhizobium sp. BWA-3-5 (Prokaryotes > Bacteria > Alphaproteobacteria > Bradyrhizobium)
Genes are placed on KEGG's reference pathway by orthology. The organism may not use every step.
Only part of this genome's gene assignments is listed here.
Class: Metabolism > Metabolism of cofactors and vitamins

Ubiquinone (UQ), also called coenzyme Q, and plastoquinone (PQ) are electron carriers in oxidative phosphorylation and photosynthesis, respectively. The quinoid nucleus of ubiquinone is derived from the shikimate pathway; 4-hydroxybenzoate is directly formed from chorismate in bacteria, while it can be formed from either chorismate or tyrosine in yeast. The following biosynthesis of terpenoid moiety involves reactions of prenylation, decarboxylation, and three hydroxylations alternating with three methylations. The order of these reactions are somewhat different between bacteria and yeast. Phylloquinone (vitamin K1), menaquinone (vitamin K2), and tocopherol (vitamin E) are fat-soluble vitamins. Phylloquinone is a compound present in all photosynthetic plants serving as a cofactor for photosystem I-mediated electron transport. Menaquinone is an obligatory component of the electron-transfer pathway in bacteria.

## Reactions
- 4-Hydroxybenzoate + all-trans-Polyprenyl diphosphate => 4-Hydroxy-3-polyprenylbenzoate. all-trans-Polyprenyl diphosphate + 4-Hydroxybenzoate <=> 4-Hydroxy-3-polyprenylbenzoate + Diphosphate (R05000, EC 2.5.1.39). Catalysed by 4-hydroxybenzoate polyprenyltransferase: ubiA (RX331_06110).
- 2-Polyprenyl-6-hydroxyphenol => 2-Polyprenyl-6-methoxyphenol. 2-Polyprenyl-6-hydroxyphenol + S-Adenosyl-L-methionine <=> 2-Polyprenyl-6-methoxyphenol + S-Adenosyl-L-homocysteine (R08769, EC 2.1.1.222). Catalysed by 2-polyprenyl-6-hydroxyphenyl methylase / 3-demethylubiquinone-9 3-methyltransferase: ubiG (RX331_37135).
- 3-Demethylubiquinol => Ubiquinol. S-Adenosyl-L-methionine + 3-Demethylubiquinol <=> S-Adenosyl-L-homocysteine + Ubiquinol (R12657, EC 2.1.1.64). Catalysed by 2-polyprenyl-6-hydroxyphenyl methylase / 3-demethylubiquinone-9 3-methyltransferase: ubiG.
- Phylloquinone => Phylloquinol. Phylloquinone + NADH + H+ <=> Phylloquinol + NAD+ (R03816, EC 1.6.5.2). Catalysed by NAD(P)H dehydrogenase (quinone): wrbA (RX331_05895).
- Menaquinone => Menaquinol. Menaquinone + H+ + NADH <=> Menaquinol + NAD+ (R02964, EC 1.6.5.2). Catalysed by NAD(P)H dehydrogenase (quinone): wrbA.
